ecoli_k12-draft (kshitijtandon/fisabio-gapseq-workshop): adenosylcobalamin biosynthesis from adenosylcobinamide-GDP II
Organism: an organism or community that the file does not name
4 reactions and 2 genes.

- H2O + alpha-Ribazole 5'-phosphate => Phosphate + alpha-Ribazole in the cytosol. alpha-ribazole 5-phosphate phosphatase (EC 3.1.3.73), encoded by NP_415171.1. KEGG R04594; MetaNetX MNXR104116.
- alpha-Ribazole + Adenosylcobinamide-GDP <=> H+ + GMP + Calomide in the cytosol. Adenosylcobalamin 5'-phosphate synthase (EC 2.7.8.26), encoded by NP_416496.1. KEGG R05223; MetaNetX MNXR95469.
- Adenosylcobinamide-GDP + N1-(5-Phospho-alpha-D-ribosyl)-5-hydroxybenzimidazole => H+ + GMP + Coalpha-[alpha-(5-hydroxybenzimidazolyl)]-Cobeta-adenosylcobamide 5'-phosphate in the cytosol. adenosylcobinamide-GDP ribazoletransferase (EC 2.7.8.26), encoded by NP_416496.1.
- H2O + Coalpha-[alpha-(5-hydroxybenzimidazolyl)]-Cobeta-adenosylcobamide 5'-phosphate => Phosphate + Coalpha-[alpha-(5-hydroxybenzimidazolyl)]-Cobeta-adenosylcobamide in the cytosol. adenosylcobalamin/?-ribazole phosphatase (EC 3.1.3.73), encoded by NP_415171.1.

Genes: NP_415171.1, NP_416496.1